Pathway: Metabolic pathways - Caldilinea aerophila (part 4 of 8)
KEGG pathway cap01100
Organism: Caldilinea aerophila (Prokaryotes > Bacteria > Chloroflexota > Caldilinea)
Genes are placed on KEGG's reference pathway by orthology. The organism may not use every step.

## Methylcitrate cycle (module M00982, partly present)
8. (S)-Malate <=> Oxaloacetate. Reaction R00342 (mdh), as in step 10 of module M00009.

## Ascorbate biosynthesis, animals, glucose-1P => ascorbate (module M00129, partly present)
1. D-Glucose 1-phosphate <=> UDP-glucose. Reaction R00289 (ugp, CLDAP_34490), as in step 3 of module M00549.
2. UDP-glucose <=> UDP-glucuronate. UDP-glucose + H2O + 2 NAD+ <=> UDP-glucuronate + 2 NADH + 2 H+ (R00286, EC 1.1.1.22). Catalysed by UDPglucose 6-dehydrogenase: CLDAP_35420.
3. UDP-glucuronate <=> beta-D-Glucuronoside. Reaction R01383. No gene is listed for this step.
4. beta-D-Glucuronoside <=> D-Glucuronate. Reaction R01478. No gene is listed for this step.
5. D-Glucuronate <=> L-Gulonate. L-Gulonate + NADP+ <=> D-Glucuronate + NADPH + H+ (R01481, EC 1.1.1.2). Catalysed by alcohol dehydrogenase (NADP+): CLDAP_17920.
6. L-Gulonate <=> L-Gulono-1,4-lactone. L-Gulono-1,4-lactone + H2O <=> L-Gulonate (R02933, EC 3.1.1.17). Catalysed by gluconolactonase: CLDAP_05480, CLDAP_31630.
7. L-Gulono-1,4-lactone => Ascorbate. Reaction R03184 then R00647 or R10053. No gene is listed for this step.

## Pyrimidine degradation, uracil => beta-alanine, thymine => 3-aminoisobutanoate (module M00046, partly present)
1. Uracil <=> 5,6-Dihydrouracil. Reaction R00978 or R00977. No gene is listed for this step.
2. 5,6-Dihydrouracil <=> 3-Ureidopropionate. 5,6-Dihydrouracil + H2O <=> 3-Ureidopropionate (R02269, EC 3.5.2.2). Catalysed by dihydropyrimidinase: CLDAP_31720.
3. 3-Ureidopropionate <=> beta-Alanine. 3-Ureidopropionate + H2O <=> beta-Alanine + CO2 + Ammonia (R00905, EC 3.5.1.6). Catalysed by beta-ureidopropionase / N-carbamoyl-L-amino-acid hydrolase: amaB (CLDAP_27460).
4. New starting compound: Thymine <=> (R)-5,6-Dihydrothymine. Reaction R01415 or R11026. No gene is listed for this step.
5. (R)-5,6-Dihydrothymine <=> (R)-3-Ureidoisobutyrate. (R)-5,6-Dihydrothymine + H2O <=> (R)-3-Ureidoisobutyrate (R03055, EC 3.5.2.2). Catalysed by dihydropyrimidinase: CLDAP_31720.
6. (R)-3-Ureidoisobutyrate <=> (R)-3-Amino-2-methylpropanoate. (R)-3-Ureidoisobutyrate + H2O <=> (R)-3-Amino-2-methylpropanoate + CO2 + Ammonia (R04666, EC 3.5.1.6). Catalysed by beta-ureidopropionase / N-carbamoyl-L-amino-acid hydrolase: amaB.

## F420 biosynthesis, archaea (module M00378, partly present)
1. 5-Amino-6-(1-D-ribitylamino)uracil <=> 5-Amino-5-(4-hydroxybenzyl)-6-(D-ribitylimino)-5,6-dihydrouracil. Reaction R12161. No gene is listed for this step.
2. 5-Amino-5-(4-hydroxybenzyl)-6-(D-ribitylimino)-5,6-dihydrouracil <=> 7,8-Didemethyl-8-hydroxy-5-deazariboflavin. Reaction R12162. No gene is listed for this step.
3. New starting compound: (2S)-2-Phospholactate <=> (2S)-Lactyl-2-diphospho-5'-guanosine. (2S)-2-Phospholactate + GTP <=> (2S)-Lactyl-2-diphospho-5'-guanosine + Diphosphate (R09397, EC 2.7.7.68). Catalysed by 2-phospho-L-lactate/phosphoenolpyruvate guanylyltransferase: CLDAP_12750.
4. (2S)-Lactyl-2-diphospho-5'-guanosine + 7,8-Didemethyl-8-hydroxy-5-deazariboflavin <=> Coenzyme F420-0. 7,8-Didemethyl-8-hydroxy-5-deazariboflavin + (2S)-Lactyl-2-diphospho-5'-guanosine <=> Coenzyme F420-0 + GMP (R09398, EC 2.7.8.28). Catalysed by LPPG:FO 2-phospho-L-lactate transferase: cofD (CLDAP_12760).
5. Coenzyme F420-0 <=> Coenzyme F420-1. Coenzyme F420-0 + GTP + L-Glutamate <=> Coenzyme F420-1 + GDP + Orthophosphate (R09399, EC 6.3.2.31). Catalysed by coenzyme F420-0:L-glutamate ligase / coenzyme F420-1:gamma-L-glutamate ligase: CLDAP_11650.
6. Coenzyme F420-1 <=> Coenzyme F420. Coenzyme F420-1 + GTP + L-Glutamate <=> Coenzyme F420 + GDP + Orthophosphate (R09400, EC 6.3.2.34). Catalysed by coenzyme F420-0:L-glutamate ligase / coenzyme F420-1:gamma-L-glutamate ligase: CLDAP_11650.

## Ornithine biosynthesis, mediated by LysW, glutamate => ornithine (module M00763, partly present)
1. L-Glutamate <=> LysW-L-glutamate. Reaction R10929. No gene is listed for this step.
2. LysW-L-glutamate <=> LysW-L-glutamyl 5-phosphate. LysW-L-glutamate + ATP <=> LysW-L-glutamyl 5-phosphate + ADP (R10930, EC 2.7.2.19). Catalysed by [amino group carrier protein]-L-2-aminoadipate/L-glutamate 6-kinase: argB.
3. LysW-L-glutamyl 5-phosphate <=> LysW-L-glutamate 5-semialdehyde. LysW-L-glutamyl 5-phosphate + NADPH + H+ <=> LysW-L-glutamate 5-semialdehyde + NADP+ + Orthophosphate (R10931, EC 1.2.1.106). Catalysed by [amino group carrier protein]-6-phospho-L-2-aminoadipate/5-phospho-L-glutamate reductase: argC.
4. LysW-L-glutamate 5-semialdehyde <=> LysW-L-ornithine. LysW-L-glutamate 5-semialdehyde + L-Glutamate <=> LysW-L-ornithine + 2-Oxoglutarate (R10932, EC 2.6.1.-). Catalysed by [amino-group carrier protein]-gamma-(L-lysyl/L-ornithyl)-L-glutamate aminotransferase: argD.
5. LysW-L-ornithine <=> L-Ornithine. LysW-L-ornithine + H2O <=> L-Ornithine + alpha-Aminoadipate carrier protein LysW (R10933, EC 3.5.1.132). Catalysed by [amino group carrier protein]-lysine/ornithine hydrolase: lysK.

## Fatty acid biosynthesis, initiation (module M00082, partly present)
1. Acetyl-CoA <=> Malonyl-CoA. ATP + Acetyl-CoA + HCO3- <=> ADP + Orthophosphate + Malonyl-CoA (R00742, EC 6.4.1.2). Catalysed by acetyl-CoA carboxylase, biotin carboxylase subunit: accC (CLDAP_07670), CLDAP_21630.
2. Malonyl-CoA <=> Malonyl-[acyl-carrier protein]. Malonyl-CoA + Acyl-carrier protein <=> CoA + Malonyl-[acyl-carrier protein] (R01626, EC 2.3.1.39). Catalysed by [acyl-carrier-protein] S-malonyltransferase: fabD (CLDAP_15720).
3. From the substrate of step 1: Acetyl-CoA <=> Acetyl-[acyl-carrier protein]. Reaction R01624. No gene is listed for this step.
4. Acetyl-[acyl-carrier protein] + Malonyl-[acyl-carrier protein] <=> Acetoacetyl-[acp]. Acetyl-[acyl-carrier protein] + Malonyl-[acyl-carrier protein] <=> Acetoacetyl-[acp] + CO2 + Acyl-carrier protein (R04355, EC 2.3.1.179). Catalysed by 3-oxoacyl-[acyl-carrier-protein] synthase II: fabF.
  Alternative to steps 3-4: Acetyl-CoA + Malonyl-[acyl-carrier protein] <=> Acetoacetyl-[acp]. Acetyl-CoA + Malonyl-[acyl-carrier protein] <=> Acetoacetyl-[acp] + CoA + CO2 (R10707, EC 2.3.1.180). Catalysed by 3-oxoacyl-[acyl-carrier-protein] synthase III: fabH (CLDAP_06710), fabH (CLDAP_14250), fabH (CLDAP_25150).

## Semi-phosphorylative Entner-Doudoroff pathway, gluconate => glycerate-3P (module M00308, partly present)
1. D-Gluconic acid <=> 2-Dehydro-3-deoxy-D-gluconate. Reaction R01538. No gene is listed for this step.
2. 2-Dehydro-3-deoxy-D-gluconate <=> 2-Dehydro-3-deoxy-6-phospho-D-gluconate. ATP + 2-Dehydro-3-deoxy-D-gluconate <=> ADP + 2-Dehydro-3-deoxy-6-phospho-D-gluconate (R01541, EC 2.7.1.45). Catalysed by 2-dehydro-3-deoxygluconokinase: kdgK (CLDAP_21800).
3. 2-Dehydro-3-deoxy-6-phospho-D-gluconate <=> D-Glyceraldehyde 3-phosphate + Pyruvate (R05605, EC 4.1.2.14). Catalysed by 2-dehydro-3-deoxyphosphogluconate aldolase / (4S)-4-hydroxy-2-oxoglutarate aldolase: CLDAP_40630.
4. D-Glyceraldehyde 3-phosphate <=> 3-Phospho-D-glyceroyl phosphate. Reaction R01061 (gap), as in step 6 of module M00001.
5. 3-Phospho-D-glyceroyl phosphate <=> 3-Phospho-D-glycerate. Reaction R01512 (pgk), as in step 7 of module M00001.

## Phenylalanine biosynthesis, chorismate => phenylpyruvate => phenylalanine (module M00024, partly present)
1. Chorismate <=> Prephenate (R01715, EC 5.4.99.5). Catalysed by chorismate mutase: CLDAP_21780.
2. Prephenate <=> Phenylpyruvate. Prephenate <=> Phenylpyruvate + H2O + CO2 (R01373, EC 4.2.1.51). Catalysed by prephenate dehydratase: CLDAP_21770.
3. Phenylpyruvate <=> L-Phenylalanine. L-Phenylalanine + 2-Oxoglutarate <=> Phenylpyruvate + L-Glutamate (R00694, EC 2.6.1.1, 2.6.1.9). Catalysed by aspartate aminotransferase: CLDAP_09290; aspartate aminotransferase: CLDAP_18850; histidinol-phosphate aminotransferase: hisC.

## Tyrosine biosynthesis, chorismate => HPP => tyrosine (module M00025, partly present)
1. Chorismate <=> Prephenate. Reaction R01715 (CLDAP_21780), as in step 1 of module M00024.
2. Prephenate <=> 3-(4-Hydroxyphenyl)pyruvate. Prephenate + NAD+ <=> 3-(4-Hydroxyphenyl)pyruvate + CO2 + NADH + H+ (R01728, EC 1.3.1.12). Catalysed by prephenate dehydrogenase: CLDAP_06110, CLDAP_21740.
3. 3-(4-Hydroxyphenyl)pyruvate <=> L-Tyrosine. L-Tyrosine + 2-Oxoglutarate <=> 3-(4-Hydroxyphenyl)pyruvate + L-Glutamate (R00734, EC 2.6.1.1, 2.6.1.9). Catalysed by aspartate aminotransferase: CLDAP_09290; aspartate aminotransferase: CLDAP_18850; histidinol-phosphate aminotransferase: hisC.

## Coenzyme A biosynthesis, pantothenate => CoA (module M00120, partly present)
1. Pantothenate <=> D-4'-Phosphopantothenate. ATP + Pantothenate <=> ADP + D-4'-Phosphopantothenate (R03018, EC 2.7.1.33). Catalysed by type II pantothenate kinase: CLDAP_35130.
2. D-4'-Phosphopantothenate <=> (R)-4'-Phosphopantothenoyl-L-cysteine. Reaction R04230 or R04231. No gene is listed for this step.
3. (R)-4'-Phosphopantothenoyl-L-cysteine <=> Pantetheine 4'-phosphate. Reaction R03269. No gene is listed for this step.
4. Pantetheine 4'-phosphate <=> Dephospho-CoA. ATP + Pantetheine 4'-phosphate <=> Diphosphate + Dephospho-CoA (R03035, EC 2.7.7.3). Catalysed by pantetheine-phosphate adenylyltransferase: coaD (CLDAP_23340).
5. Dephospho-CoA <=> CoA. ATP + Dephospho-CoA <=> ADP + CoA (R00130, EC 2.7.1.24). Catalysed by dephospho-CoA kinase: coaE (CLDAP_11330).

## Propanoyl-CoA metabolism, propanoyl-CoA => succinyl-CoA (module M00741, partly present)
1. Propanoyl-CoA <=> (S)-Methylmalonyl-CoA. ATP + Propanoyl-CoA + HCO3- <=> ADP + Orthophosphate + (S)-Methylmalonyl-CoA (R01859, EC 6.4.1.3). Catalysed by propionyl-CoA carboxylase beta subunit: pccB (CLDAP_21610).
2. (S)-Methylmalonyl-CoA <=> (R)-Methylmalonyl-CoA. (R)-Methylmalonyl-CoA <=> (S)-Methylmalonyl-CoA (R02765, EC 5.1.99.1). Catalysed by methylmalonyl-CoA/ethylmalonyl-CoA epimerase: CLDAP_02760.
3. (R)-Methylmalonyl-CoA <=> Succinyl-CoA (R00833, EC 5.4.99.2). Catalysed by methylmalonyl-CoA mutase, N-terminal domain: CLDAP_17630, CLDAP_17870; methylmalonyl-CoA mutase, C-terminal domain: CLDAP_14980.

## Assimilatory sulfate reduction, sulfate => H2S (module M00176, partly present)
1. Sulfate <=> Adenylyl sulfate. ATP + Sulfate <=> Diphosphate + Adenylyl sulfate (R00529, EC 2.7.7.4). Catalysed by sulfate adenylyltransferase: cysC (CLDAP_18760).
2. Adenylyl sulfate <=> 3'-Phosphoadenylyl sulfate. Reaction R00509. No gene is listed for this step.
3. 3'-Phosphoadenylyl sulfate <=> Sulfite. Thioredoxin + 3'-Phosphoadenylyl sulfate <=> Thioredoxin disulfide + Sulfite + Adenosine 3',5'-bisphosphate (R02021, EC 1.8.4.8). Catalysed by phosphoadenosine phosphosulfate reductase: cysH (CLDAP_18790).
4. Sulfite <=> Hydrogen sulfide. Hydrogen sulfide + 6 Oxidized ferredoxin + 3 H2O <=> Sulfite + 6 Reduced ferredoxin + 6 H+ (R00859, EC 1.8.7.1). Catalysed by sulfite reductase (ferredoxin): cysI (CLDAP_18800).

## Isoleucine biosynthesis, pyruvate => 2-oxobutanoate (module M00535, partly present)
1. Pyruvate <=> (R)-2-Methylmalate. Reaction R07399. No gene is listed for this step.
2. (R)-2-Methylmalate <=> 2-Methylmaleate. (R)-2-Methylmalate <=> 2-Methylmaleate + H2O (R03896, EC 4.2.1.35). Catalysed by 3-isopropylmalate/(R)-2-methylmalate dehydratase large subunit: leuC; 3-isopropylmalate/(R)-2-methylmalate dehydratase small subunit: leuD.
3. 2-Methylmaleate <=> D-erythro-3-Methylmalate. 2-Methylmaleate + H2O <=> D-erythro-3-Methylmalate (R03898, EC 4.2.1.35). Catalysed by 3-isopropylmalate/(R)-2-methylmalate dehydratase large subunit: leuC; 3-isopropylmalate/(R)-2-methylmalate dehydratase small subunit: leuD.
4. D-erythro-3-Methylmalate <=> 2-Oxobutanoate. 2-Oxobutanoate + CO2 + NADH + H+ <=> D-erythro-3-Methylmalate + NAD+ (R00994, EC 1.1.1.85). Catalysed by 3-isopropylmalate dehydrogenase: leuB.

## Dissimilatory nitrate reduction, nitrate => ammonia (module M00530, partly present)
1. Nitrate <=> Nitrite. Nitrite + Acceptor + H2O <=> Nitrate + Reduced acceptor (R00798, EC 1.7.99.-). Catalysed by nitrate reductase / nitrite oxidoreductase, beta subunit: narH (CLDAP_18130). Alternatively: Nitrate + Hydroquinone <=> Nitrite + Quinone + H2O (R09497, EC 1.7.5.1). Catalysed by nitrate reductase / nitrite oxidoreductase, beta subunit: narH.
2. Nitrite <=> Ammonia. Ammonia + 2 H2O + 6 Ferricytochrome c <=> Nitrite + 6 Ferrocytochrome c + 6 H+ (R05712, EC 1.7.2.2). Catalysed by nitrite reductase (cytochrome c-552): nrfA (CLDAP_24970); cytochrome c nitrite reductase small subunit: nrfH (CLDAP_24960).

## Lipoic acid biosynthesis, plants and bacteria, octanoyl-ACP => dihydrolipoyl-E2/H (module M00881, partly present)
1. Octanoyl-[acp] <=> [Lipoyl-carrier protein E2]-N6-octanoyl-L-lysine. Reaction R12427. No gene is listed for this step.
2. [Lipoyl-carrier protein E2]-N6-octanoyl-L-lysine <=> Enzyme N6-(dihydrolipoyl)lysine. [Lipoyl-carrier protein E2]-N6-octanoyl-L-lysine + [Fe-S] cluster scaffold protein carrying a [4Fe-4S]2+ cluster + 2 S-Adenosyl-L-methionine + 2 Reduced [2Fe-2S] ferredoxin + 8 H+ <=> Enzyme N6-(dihydrolipoyl)lysine + [Fe-S] cluster scaffold protein + 2 Hydrogen sulfide + 4 Fe2+ + 2 L-Methionine + 2 5'-Deoxyadenosine + 2 Oxidized [2Fe-2S] ferredoxin (R12423, EC 2.8.1.8). Catalysed by lipoyl synthase: lipA (CLDAP_12660).
3. From the substrate of step 1: Octanoyl-[acp] <=> [Glycine cleavage system H]-N6-octanoyl-L-lysine. Octanoyl-[acp] + Glycine cleavage system H <=> [Glycine cleavage system H]-N6-octanoyl-L-lysine + Acyl-carrier protein (R12428, EC 2.3.1.181). Catalysed by lipoyl(octanoyl) transferase: CLDAP_23450.
4. [Glycine cleavage system H]-N6-octanoyl-L-lysine <=> Dihydrolipoylprotein. [Glycine cleavage system H]-N6-octanoyl-L-lysine + [Fe-S] cluster scaffold protein carrying a [4Fe-4S]2+ cluster + 2 S-Adenosyl-L-methionine + 2 Reduced [2Fe-2S] ferredoxin + 8 H+ <=> Dihydrolipoylprotein + [Fe-S] cluster scaffold protein + 2 Hydrogen sulfide + 4 Fe2+ + 2 L-Methionine + 2 5'-Deoxyadenosine + 2 Oxidized [2Fe-2S] ferredoxin (R12424, EC 2.8.1.8). Catalysed by lipoyl synthase: lipA.

## Betaine degradation, bacteria, betaine => pyruvate (module M00975, partly present)
1. Betaine <=> N,N-Dimethylglycine. Reaction R13016. No gene is listed for this step.
2. N,N-Dimethylglycine <=> Sarcosine. N,N-Dimethylglycine + Tetrahydrofolate + Oxygen <=> Sarcosine + 5,10-Methylenetetrahydrofolate + Hydrogen peroxide (R01564, EC 1.5.3.10). Catalysed by dimethylglycine oxidase: CLDAP_16610.
3. Sarcosine <=> Glycine. Reaction R00610 or R12967 or R13029. No gene is listed for this step.
4. Glycine <=> L-Serine. Reaction R00945 (glyA), as in step 1 of module M00140.
5. L-Serine <=> Pyruvate. L-Serine <=> Pyruvate + Ammonia (R00220, EC 4.3.1.17, 4.3.1.19). Catalysed by L-serine dehydratase: sdaA (CLDAP_28120); threonine dehydratase: CLDAP_00700, CLDAP_05340, CLDAP_38230.

## Guanine ribonucleotide degradation, GMP => Urate (module M00959, partly present)
1. GMP <=> Guanosine. GMP + H2O <=> Guanosine + Orthophosphate (R01227, EC 3.1.3.5). Catalysed by 5'-nucleotidase: CLDAP_34850; 5'/3'-nucleotidase: surE.
2. Guanosine <=> Guanine. Guanosine + Orthophosphate <=> Guanine + alpha-D-Ribose 1-phosphate (R02147, EC 2.4.2.1). Catalysed by purine-nucleoside phosphorylase: punA; purine-nucleoside/S-methyl-5'-thioadenosine phosphorylase / adenosine deaminase: CLDAP_25480.
3. Guanine <=> Xanthine. Reaction R01676. No gene is listed for this step.
4. Xanthine <=> Urate. Reaction R02103 (CLDAP_06510), as in step 7 of module M00958.

## Thiamine salvage pathway, HMP/HET => TMP (module M00899, partly present)
1. 5-(2-Hydroxyethyl)-4-methylthiazole <=> 4-Methyl-5-(2-phosphooxyethyl)thiazole. Reaction R04448. No gene is listed for this step.
2. New starting compound: 4-Amino-5-hydroxymethyl-2-methylpyrimidine <=> 4-Amino-2-methyl-5-(phosphooxymethyl)pyrimidine. ATP + 4-Amino-5-hydroxymethyl-2-methylpyrimidine <=> ADP + 4-Amino-2-methyl-5-(phosphooxymethyl)pyrimidine (R03471, EC 2.7.1.49). Catalysed by hydroxymethylpyrimidine/phosphomethylpyrimidine kinase: thiD (CLDAP_22970).
3. 4-Amino-2-methyl-5-(phosphooxymethyl)pyrimidine <=> 4-Amino-5-hydroxymethyl-2-methylpyrimidine diphosphate. ATP + 4-Amino-2-methyl-5-(phosphooxymethyl)pyrimidine <=> ADP + 4-Amino-5-hydroxymethyl-2-methylpyrimidine diphosphate (R04509, EC 2.7.4.7). Catalysed by hydroxymethylpyrimidine/phosphomethylpyrimidine kinase: thiD.
4. 4-Amino-5-hydroxymethyl-2-methylpyrimidine diphosphate + 4-Methyl-5-(2-phosphooxyethyl)thiazole <=> Thiamin monophosphate. 4-Amino-5-hydroxymethyl-2-methylpyrimidine diphosphate + 4-Methyl-5-(2-phosphooxyethyl)thiazole <=> Diphosphate + Thiamin monophosphate (R03223, EC 2.5.1.3). Catalysed by thiamine-phosphate pyrophosphorylase: thiE (CLDAP_22990), thiE (CLDAP_23000).

## GDP-DDmanHep biosynthesis, sedoheptulose-7P => GDP-DDmanHep (module M01028, partly present)
1. Sedoheptulose 7-phosphate <=> D-glycero-alpha-D-manno-Heptose 7-phosphate (R09769, EC 5.3.1.28). Catalysed by D-sedoheptulose 7-phosphate isomerase: CLDAP_36330.
2. D-glycero-alpha-D-manno-Heptose 7-phosphate <=> D-glycero-alpha-D-manno-Heptose 1,7-bisphosphate. D-glycero-alpha-D-manno-Heptose 7-phosphate + ATP <=> D-glycero-alpha-D-manno-Heptose 1,7-bisphosphate + ADP (R09770, EC 2.7.1.168). Catalysed by D-glycero-alpha-D-manno-heptose-7-phosphate kinase: CLDAP_36340.
3. D-glycero-alpha-D-manno-Heptose 1,7-bisphosphate <=> D-glycero-alpha-D-manno-Heptose 1-phosphate. D-glycero-alpha-D-manno-Heptose 1,7-bisphosphate + H2O <=> D-glycero-alpha-D-manno-Heptose 1-phosphate + Orthophosphate (R09771, EC 3.1.3.83). Catalysed by D-glycero-D-manno-heptose 1,7-bisphosphate phosphatase: gmhB (CLDAP_36320).
4. D-glycero-alpha-D-manno-Heptose 1-phosphate <=> GDP-D-glycero-alpha-D-manno-heptose. Reaction R09772. No gene is listed for this step.

## UDP-ManNAc3NAcA biosynthesis, UDP-GlcNAc => UDP-ManNAc3NAcA (module M01035, partly present)
1. UDP-N-acetyl-alpha-D-glucosamine <=> UDP-N-acetyl-2-amino-2-deoxy-D-glucuronate. UDP-N-acetyl-alpha-D-glucosamine + 2 NAD+ + H2O <=> UDP-N-acetyl-2-amino-2-deoxy-D-glucuronate + 2 NADH + 2 H+ (R00421, EC 1.1.1.136). Catalysed by UDP-N-acetyl-D-glucosamine dehydrogenase: CLDAP_37380.
2. UDP-N-acetyl-2-amino-2-deoxy-D-glucuronate <=> UDP-2-acetamido-2-deoxy-alpha-D-ribo-hex-3-uluronate. Reaction R10140. No gene is listed for this step.
3. UDP-2-acetamido-2-deoxy-alpha-D-ribo-hex-3-uluronate <=> UDP-2-acetamido-3-amino-2,3-dideoxy-alpha-D-glucuronate. Reaction R10141. No gene is listed for this step.
4. UDP-2-acetamido-3-amino-2,3-dideoxy-alpha-D-glucuronate <=> UDP-2,3-diacetamido-2,3-dideoxy-alpha-D-glucuronate. Acetyl-CoA + UDP-2-acetamido-3-amino-2,3-dideoxy-alpha-D-glucuronate <=> CoA + UDP-2,3-diacetamido-2,3-dideoxy-alpha-D-glucuronate (R10100, EC 2.3.1.201). Catalysed by UDP-2-acetamido-3-amino-2,3-dideoxy-glucuronate N-acetyltransferase: CLDAP_36230, CLDAP_40370.
5. UDP-2,3-diacetamido-2,3-dideoxy-alpha-D-glucuronate <=> UDP-2,3-diacetamido-2,3-dideoxy-alpha-D-mannuronate (R09600, EC 5.1.3.23). Catalysed by UDP-GlcNAc3NAcA epimerase: CLDAP_36180.

## Serine biosynthesis, glycerate-3P => serine (module M00020, partly present)
1. 3-Phospho-D-glycerate <=> 3-Phosphonooxypyruvate. 3-Phospho-D-glycerate + NAD+ <=> 3-Phosphonooxypyruvate + NADH + H+ (R01513, EC 1.1.1.95). Catalysed by D-3-phosphoglycerate dehydrogenase / 2-oxoglutarate reductase: serA (CLDAP_22200), CLDAP_24780, serA (CLDAP_30800).
2. 3-Phosphonooxypyruvate <=> O-Phospho-L-serine. Reaction R04173. No gene is listed for this step.
3. O-Phospho-L-serine <=> L-Serine. O-Phospho-L-serine + H2O <=> L-Serine + Orthophosphate (R00582, EC 3.1.3.3). Catalysed by phosphoserine phosphatase: serB (CLDAP_06740); phosphoserine / homoserine phosphotransferase: thrH.

## Methionine degradation (module M00035, partly present)
1. L-Methionine <=> S-Adenosyl-L-methionine. Orthophosphate + Diphosphate + S-Adenosyl-L-methionine <=> ATP + L-Methionine + H2O (R00177, EC 2.5.1.6). Catalysed by S-adenosylmethionine synthetase: metK (CLDAP_17770).
2. S-Adenosyl-L-methionine <=> S-Adenosyl-L-homocysteine. Reaction R04858. No gene is listed for this step.
3. S-Adenosyl-L-homocysteine <=> L-Homocysteine. S-Adenosyl-L-homocysteine + H2O <=> Adenosine + L-Homocysteine (R00192, EC 3.13.2.1). Catalysed by adenosylhomocysteinase: ahcY (CLDAP_17750).
4. L-Serine + L-Homocysteine <=> L-Cystathionine. Reaction R01290. No gene is listed for this step.

## Polyamine biosynthesis, arginine => agmatine => putrescine => spermidine (module M00133, partly present)
1. L-Arginine <=> Agmatine. L-Arginine <=> Agmatine + CO2 (R00566, EC 4.1.1.19). Catalysed by arginine decarboxylase: pdaD (CLDAP_14190).
2. Agmatine <=> Putrescine. Agmatine + H2O <=> Putrescine + Urea (R01157, EC 3.5.3.11). Catalysed by agmatinase: speB (CLDAP_14200).
3. New starting compound: S-Adenosyl-L-methionine <=> S-Adenosylmethioninamine. Reaction R00178. No gene is listed for this step.
4. S-Adenosylmethioninamine + Putrescine <=> Spermidine. Reaction R01920. No gene is listed for this step.

## Glycogen degradation, glycogen => glucose-6P (module M00855, partly present)
1. Starch <=> D-Glucose 1-phosphate. Starch + Orthophosphate <=> Amylose + D-Glucose 1-phosphate (R02111, EC 2.4.1.1). Catalysed by glycogen phosphorylase: glgP (CLDAP_20730); 4-alpha-glucanotransferase: malQ (CLDAP_06880).
2. D-Glucose 1-phosphate <=> D-Glucose 6-phosphate (R08639, EC 5.4.2.2). Catalysed by phosphoglucomutase: pgm.

## Zeaxanthin biosynthesis, lycopene => beta-carotene => zeaxanthin (module M01045, partly present)
1. Lycopene <=> gamma-Carotene (R05341, EC 5.5.1.19). Catalysed by lycopene beta-cyclase: crtL (CLDAP_21410).
2. gamma-Carotene <=> beta-Carotene (R03824, EC 5.5.1.19). Catalysed by lycopene beta-cyclase: crtL.
3. beta-Carotene => beta-Cryptoxanthin. Reaction R07558. No gene is listed for this step.
4. beta-Cryptoxanthin => Zeaxanthin. Reaction R07559. No gene is listed for this step.

## Further reactions
  Acetoacetyl-[acp] <=> (3R)-3-Hydroxybutanoyl-[acyl-carrier protein]. (3R)-3-Hydroxybutanoyl-[acyl-carrier protein] + NADP+ <=> Acetoacetyl-[acp] + NADPH + H+ (R04533, EC 1.1.1.100). Catalysed by 3-oxoacyl-[acyl-carrier protein] reductase: CLDAP_01670, fabG.
  But-2-enoyl-[acyl-carrier protein] <=> Butyryl-[acp]. Butyryl-[acp] + NAD+ <=> But-2-enoyl-[acyl-carrier protein] + NADH + H+ (R04429, EC 1.3.1.9). Catalysed by enoyl-[acyl-carrier protein] reductase I: fabI.
  But-2-enoyl-[acyl-carrier protein] <=> Butyryl-[acp]. Butyryl-[acp] + NADP+ <=> But-2-enoyl-[acyl-carrier protein] + NADPH + H+ (R04430, EC 1.3.1.10, 1.3.1.104). Catalysed by enoyl-[acyl-carrier protein] reductase I: fabI; enoyl-[acyl-carrier protein] reductase III: CLDAP_22810.
  Butyryl-[acp] + Malonyl-[acyl-carrier protein] <=> 3-Oxohexanoyl-[acp]. Butyryl-[acp] + Malonyl-[acyl-carrier protein] <=> 3-Oxohexanoyl-[acp] + CO2 + Acyl-carrier protein (R04952, EC 2.3.1.179). Catalysed by 3-oxoacyl-[acyl-carrier-protein] synthase II: fabF.
  3-Oxohexanoyl-[acp] <=> (3R)-3-Hydroxyhexanoyl-[acyl-carrier protein]. (3R)-3-Hydroxyhexanoyl-[acyl-carrier protein] + NADP+ <=> 3-Oxohexanoyl-[acp] + NADPH + H+ (R04953, EC 1.1.1.100). Catalysed by 3-oxoacyl-[acyl-carrier protein] reductase: CLDAP_01670, fabG.
  trans-Hex-2-enoyl-[acp] <=> Hexanoyl-[acp]. Hexanoyl-[acp] + NAD+ <=> trans-Hex-2-enoyl-[acp] + NADH + H+ (R04955, EC 1.3.1.9). Catalysed by enoyl-[acyl-carrier protein] reductase I: fabI.
  trans-Hex-2-enoyl-[acp] <=> Hexanoyl-[acp]. Hexanoyl-[acp] + NADP+ <=> trans-Hex-2-enoyl-[acp] + NADPH + H+ (R04956, EC 1.3.1.10, 1.3.1.104). Catalysed by enoyl-[acyl-carrier protein] reductase I: fabI; enoyl-[acyl-carrier protein] reductase III: CLDAP_22810.
  Hexanoyl-[acp] + Malonyl-[acyl-carrier protein] <=> 3-Oxooctanoyl-[acp]. Hexanoyl-[acp] + Malonyl-[acyl-carrier protein] <=> 3-Oxooctanoyl-[acp] + CO2 + Acyl-carrier protein (R04957, EC 2.3.1.179). Catalysed by 3-oxoacyl-[acyl-carrier-protein] synthase II: fabF.
  3-Oxooctanoyl-[acp] <=> (3R)-3-Hydroxyoctanoyl-[acyl-carrier protein]. (3R)-3-Hydroxyoctanoyl-[acyl-carrier protein] + NADP+ <=> 3-Oxooctanoyl-[acp] + NADPH + H+ (R04536, EC 1.1.1.100). Catalysed by 3-oxoacyl-[acyl-carrier protein] reductase: CLDAP_01670, fabG.
  trans-Oct-2-enoyl-[acp] <=> Octanoyl-[acp]. Octanoyl-[acp] + NAD+ <=> trans-Oct-2-enoyl-[acp] + NADH + H+ (R04958, EC 1.3.1.9). Catalysed by enoyl-[acyl-carrier protein] reductase I: fabI.
  trans-Oct-2-enoyl-[acp] <=> Octanoyl-[acp]. Octanoyl-[acp] + NADP+ <=> trans-Oct-2-enoyl-[acp] + NADPH + H+ (R04959, EC 1.3.1.10, 1.3.1.104). Catalysed by enoyl-[acyl-carrier protein] reductase I: fabI; enoyl-[acyl-carrier protein] reductase III: CLDAP_22810.
  Octanoyl-[acp] + Malonyl-[acyl-carrier protein] <=> 3-Oxodecanoyl-[acp]. Octanoyl-[acp] + Malonyl-[acyl-carrier protein] <=> 3-Oxodecanoyl-[acp] + CO2 + Acyl-carrier protein (R04960, EC 2.3.1.179). Catalysed by 3-oxoacyl-[acyl-carrier-protein] synthase II: fabF.
  3-Oxodecanoyl-[acp] <=> (3R)-3-Hydroxydecanoyl-[acyl-carrier protein]. (3R)-3-Hydroxydecanoyl-[acyl-carrier protein] + NADP+ <=> 3-Oxodecanoyl-[acp] + NADPH (R04534, EC 1.1.1.100). Catalysed by 3-oxoacyl-[acyl-carrier protein] reductase: CLDAP_01670, fabG.
  trans-Dec-2-enoyl-[acp] <=> Decanoyl-[acp]. Decanoyl-[acp] + NAD+ <=> trans-Dec-2-enoyl-[acp] + NADH + H+ (R04961, EC 1.3.1.9). Catalysed by enoyl-[acyl-carrier protein] reductase I: fabI.
  trans-Dec-2-enoyl-[acp] <=> Decanoyl-[acp]. Decanoyl-[acp] + NADP+ <=> trans-Dec-2-enoyl-[acp] + NADPH + H+ (R04962, EC 1.3.1.10, 1.3.1.104). Catalysed by enoyl-[acyl-carrier protein] reductase I: fabI; enoyl-[acyl-carrier protein] reductase III: CLDAP_22810.
  Decanoyl-[acp] + Malonyl-[acyl-carrier protein] <=> 3-Oxododecanoyl-[acp]. Decanoyl-[acp] + Malonyl-[acyl-carrier protein] <=> 3-Oxododecanoyl-[acp] + CO2 + Acyl-carrier protein (R04963, EC 2.3.1.179). Catalysed by 3-oxoacyl-[acyl-carrier-protein] synthase II: fabF.
  3-Oxododecanoyl-[acp] <=> (3R)-3-Hydroxydodecanoyl-[acyl-carrier protein]. (3R)-3-Hydroxydodecanoyl-[acyl-carrier protein] + NADP+ <=> 3-Oxododecanoyl-[acp] + NADPH + H+ (R04964, EC 1.1.1.100). Catalysed by 3-oxoacyl-[acyl-carrier protein] reductase: CLDAP_01670, fabG.
  trans-Dodec-2-enoyl-[acp] <=> Dodecanoyl-[acyl-carrier protein]. Dodecanoyl-[acyl-carrier protein] + NAD+ <=> trans-Dodec-2-enoyl-[acp] + NADH + H+ (R04724, EC 1.3.1.9). Catalysed by enoyl-[acyl-carrier protein] reductase I: fabI.
  trans-Dodec-2-enoyl-[acp] <=> Dodecanoyl-[acyl-carrier protein]. Dodecanoyl-[acyl-carrier protein] + NADP+ <=> trans-Dodec-2-enoyl-[acp] + NADPH + H+ (R04725, EC 1.3.1.10, 1.3.1.104). Catalysed by enoyl-[acyl-carrier protein] reductase I: fabI; enoyl-[acyl-carrier protein] reductase III: CLDAP_22810.
  Dodecanoyl-[acyl-carrier protein] + Malonyl-[acyl-carrier protein] <=> 3-Oxotetradecanoyl-[acp]. Dodecanoyl-[acyl-carrier protein] + Malonyl-[acyl-carrier protein] <=> 3-Oxotetradecanoyl-[acp] + CO2 + Acyl-carrier protein (R04726, EC 2.3.1.179). Catalysed by 3-oxoacyl-[acyl-carrier-protein] synthase II: fabF.
  3-Oxotetradecanoyl-[acp] <=> (3R)-3-Hydroxytetradecanoyl-[acyl-carrier protein]. (3R)-3-Hydroxytetradecanoyl-[acyl-carrier protein] + NADP+ <=> 3-Oxotetradecanoyl-[acp] + NADPH + H+ (R04566, EC 1.1.1.100). Catalysed by 3-oxoacyl-[acyl-carrier protein] reductase: CLDAP_01670, fabG.
  trans-Tetradec-2-enoyl-[acp] <=> Tetradecanoyl-[acp]. Tetradecanoyl-[acp] + NAD+ <=> trans-Tetradec-2-enoyl-[acp] + NADH + H+ (R04966, EC 1.3.1.9). Catalysed by enoyl-[acyl-carrier protein] reductase I: fabI.
  trans-Tetradec-2-enoyl-[acp] <=> Tetradecanoyl-[acp]. Tetradecanoyl-[acp] + NADP+ <=> trans-Tetradec-2-enoyl-[acp] + NADPH + H+ (R04967, EC 1.3.1.10, 1.3.1.104). Catalysed by enoyl-[acyl-carrier protein] reductase I: fabI; enoyl-[acyl-carrier protein] reductase III: CLDAP_22810.
  Tetradecanoyl-[acp] + Malonyl-[acyl-carrier protein] <=> 3-Oxohexadecanoyl-[acp]. Tetradecanoyl-[acp] + Malonyl-[acyl-carrier protein] <=> 3-Oxohexadecanoyl-[acp] + CO2 + Acyl-carrier protein (R04968, EC 2.3.1.179). Catalysed by 3-oxoacyl-[acyl-carrier-protein] synthase II: fabF.
  3-Oxohexadecanoyl-[acp] <=> (3R)-3-Hydroxypalmitoyl-[acyl-carrier protein]. (3R)-3-Hydroxypalmitoyl-[acyl-carrier protein] + NADP+ <=> 3-Oxohexadecanoyl-[acp] + NADPH + H+ (R04543, EC 1.1.1.100). Catalysed by 3-oxoacyl-[acyl-carrier protein] reductase: CLDAP_01670, fabG.
  trans-Hexadec-2-enoyl-[acp] <=> Hexadecanoyl-[acp]. Hexadecanoyl-[acp] + NAD+ <=> trans-Hexadec-2-enoyl-[acp] + NADH + H+ (R04969, EC 1.3.1.9). Catalysed by enoyl-[acyl-carrier protein] reductase I: fabI.
  trans-Hexadec-2-enoyl-[acp] <=> Hexadecanoyl-[acp]. Hexadecanoyl-[acp] + NADP+ <=> trans-Hexadec-2-enoyl-[acp] + NADPH + H+ (R04970, EC 1.3.1.10, 1.3.1.104). Catalysed by enoyl-[acyl-carrier protein] reductase I: fabI; enoyl-[acyl-carrier protein] reductase III: CLDAP_22810.
  3-Hydroxypropionyl-CoA <=> Propenoyl-CoA. 3-Hydroxypropionyl-CoA <=> Propenoyl-CoA + H2O (R03045, EC 4.2.1.17). Catalysed by enoyl-CoA hydratase: echA.
  Propenoyl-CoA <=> Propanoyl-CoA. Propanoyl-CoA + NADP+ <=> Propenoyl-CoA + NADPH + H+ (R00919, EC 1.3.1.-). Catalysed by acrylyl-CoA reductase (NADPH): CLDAP_23680.
  (3S)-Citramalyl-CoA <=> Acetyl-CoA + Pyruvate (R00237, EC 4.1.3.25). Catalysed by (S)-citramalyl-CoA lyase: citE (CLDAP_16290).
  7,9,12-Octaketide intermediate 3 <=> Octaketide bicyclic intermediate. 7,9,12-Octaketide intermediate 3 <=> Octaketide bicyclic intermediate + H2O (R09305, EC 4.-.-.-). Catalysed by cyclase: CLDAP_02320, CLDAP_31840.
  Catechol <=> 2-Hydroxymuconate semialdehyde. Catechol + Oxygen <=> 2-Hydroxymuconate semialdehyde (R00816, EC 1.13.11.2). Catalysed by catechol 2,3-dioxygenase: CLDAP_40990; catechol 2,3-dioxygenase: CLDAP_17340.
  2-Hydroxymuconate semialdehyde <=> 2-Hydroxy-2,4-pentadienoate. 2-Hydroxy-2,4-pentadienoate + Formate <=> 2-Hydroxymuconate semialdehyde + H2O (R02604, EC 3.7.1.9). Catalysed by 2-hydroxymuconate-semialdehyde hydrolase: CLDAP_40940.
  2-Hydroxy-2,4-pentadienoate <=> 4-Hydroxy-2-oxopentanoate. 2-Hydroxy-2,4-pentadienoate + H2O <=> 4-Hydroxy-2-oxopentanoate (R02601, EC 4.2.1.80). Catalysed by 2-keto-4-pentenoate hydratase: CLDAP_40920.
